BPE_RA1 (Devlin-Moyer/macaw): Fluorobenzoate degradation
Organism: an organism or community that the file does not name
7 reactions and 3 genes.

1. 2-fluorobenzoate,NADH:oxygen oxidoreductase (1,2-hydroxylating) (R08100), EC 1.14.12.10
   NADH + Oxygen + H+ + 2-Fluorobenzoate <=> NAD+ + 2-Fluorocyclohexadiene-cis,cis-1,2-diol-1-carboxylate  (system)
   Genes: BP2091

2. 2-fluorobenzoate,NADH:oxygen oxidoreductase (1,2-hydroxylating) (R08101), EC 1.14.12.10
   NADH + Oxygen + H+ + 2-Fluorobenzoate <=> NAD+ + 6-Fluorocyclohexadiene-cis,cis-1,2-diol-1-carboxylate  (system)
   Genes: BP2091

3. 3-fluorobenzoate,NADH:oxygen oxidoreductase (1,2-hydroxylating) (R08108), EC 1.14.12.10
   NADH + Oxygen + H+ + 3-Fluorobenzoate <=> NAD+ + 3-Fluorocyclohexadiene-cis,cis-1,2-diol-1-carboxylate  (system)
   Genes: BP2091

4. 3-fluorobenzoate,NADH:oxygen oxidoreductase (1,2-hydroxylating) (R08109), EC 1.14.12.10
   NADH + Oxygen + H+ + 3-Fluorobenzoate <=> NAD+ + 5-Fluorocyclohexadiene-cis,cis-1,2-diol-1-carboxylate  (system)
   Genes: BP2091

5. 4-fluorobenzoate,NADH:oxygen oxidoreductase (1,2-hydroxylating) (R08110), EC 1.14.12.10
   NADH + Oxygen + H+ + 4-Fluorobenzoate <=> NAD+ + 4-Fluorocyclohexadiene-cis,cis-1,2-diol-1-carboxylate  (system)
   Genes: BP2091

6. 5-fluoromuconolactone lactonohydrolase (R08120), EC 3.1.1.45
   H2O + 5-Fluoromuconolactone <=> 2-Maleylacetate + Hydrofluoric acid  (system)
   Genes: BP2713 or BP1256

7. 4-fluoromuconolactone lactonohydrolase (R08121), EC 3.1.1.45
   H2O + 4-Fluoromuconolactone <=> 2-Maleylacetate + Hydrofluoric acid  (system)
   Genes: BP2713 or BP1256

Genes: BP2091, BP2713, BP1256